# Biosynthesis of secondary metabolites - Gordonia phthalatica (part 2 of 2)
KEGG pathway goq01110
Organism: Gordonia phthalatica (Prokaryotes > Bacteria > Actinomycetota > Gordonia)
The steps and any description are KEGG's general ones. This genome's genes are matched to them by orthology.
Only part of this genome's gene assignments is listed here.

Further reactions:
  cis-beta-D-Glucosyl-2-hydroxycinnamate <=> cis-2-Hydroxycinnamate. cis-beta-D-Glucosyl-2-hydroxycinnamate + H2O <=> cis-2-Hydroxycinnamate + D-Glucose (R04998, EC 3.2.1.21). Catalysed by beta-glucosidase: ACH46_04670.
  Acetaldehyde <=> Acetate. Acetaldehyde + NADP+ + H2O <=> Acetate + NADPH + H+ (R00711, EC 1.2.1.-). Catalysed by aldehyde dehydrogenase: ACH46_01465.
  Malonyl-CoA <=> Dodecanoyl-[acyl-carrier protein]. Malonyl-CoA + Acetyl-CoA <=> Dodecanoyl-[acyl-carrier protein] (R11671). Catalysed by 3-oxoacyl-[acyl-carrier protein] reductase: ACH46_00650, ACH46_03290, fabG (ACH46_07965), ACH46_09270, ACH46_11315, ACH46_13335, ACH46_17640, fabG (ACH46_19130), ACH46_20005; [acyl-carrier-protein] S-malonyltransferase: ACH46_13010.
  Pyruvate <=> Phosphoenolpyruvate. ATP + Pyruvate <=> ADP + Phosphoenolpyruvate (R00200, EC 2.7.1.40). Catalysed by pyruvate kinase: ACH46_12130.
  Pyruvate <=> Acetyl-CoA. Pyruvate + CoA + NAD+ <=> Acetyl-CoA + CO2 + NADH + H+ (R00209, EC 1.2.1.104). Catalysed by pyruvate dehydrogenase E1 component: ACH46_13000; dihydrolipoyl dehydrogenase: ACH46_02575; pyruvate dehydrogenase E2 component (dihydrolipoyllysine-residue acetyltransferase): ACH46_12770.
  Oxaloacetate <=> Phosphoenolpyruvate. GTP + Oxaloacetate <=> GDP + Phosphoenolpyruvate + CO2 (R00431, EC 4.1.1.32). Catalysed by phosphoenolpyruvate carboxykinase (GTP): ACH46_19470.
  Oxaloacetate <=> Phosphoenolpyruvate. ITP + Oxaloacetate <=> IDP + Phosphoenolpyruvate + CO2 (R00726, EC 4.1.1.32). Catalysed by phosphoenolpyruvate carboxykinase (GTP): ACH46_19470.
  Sinapyl alcohol <=> Syringyl lignin (R03919, EC 1.11.1.21). Catalysed by catalase-peroxidase: ACH46_10605.
  L-Tyrosine <=> 3-(4-Hydroxyphenyl)pyruvate. L-Tyrosine + 2-Oxoglutarate <=> 3-(4-Hydroxyphenyl)pyruvate + L-Glutamate (R00734, EC 2.6.1.9). Catalysed by histidinol-phosphate aminotransferase: ACH46_01520, ACH46_12230, ACH46_12920.
  Coniferyl alcohol <=> Guaiacyl lignin (R02596, EC 1.11.1.21). Catalysed by catalase-peroxidase: ACH46_10605.
  4-Coumaryl alcohol <=> p-Hydroxyphenyl lignin (R04007, EC 1.11.1.21). Catalysed by catalase-peroxidase: ACH46_10605.
  all-trans-Neurosporene <=> beta-Zeacarotene (R04801, EC 5.5.1.19). Catalysed by lycopene beta-cyclase: ACH46_10205.
  Isopentenyl diphosphate + Geranyl diphosphate <=> 2-cis,6-trans-Farnesyl diphosphate. Geranyl diphosphate + Isopentenyl diphosphate <=> 2-cis,6-trans-Farnesyl diphosphate + Diphosphate (R08528, EC 2.5.1.68). Catalysed by short-chain Z-isoprenyl diphosphate synthase: ACH46_05330.
  Dimethylallyl diphosphate <=> 1-Hydroxy-2-methyl-2-butenyl 4-diphosphate. Dimethylallyl diphosphate + 2 Oxidized ferredoxin + H2O <=> 1-Hydroxy-2-methyl-2-butenyl 4-diphosphate + 2 Reduced ferredoxin + 2 H+ (R08210, EC 1.17.7.4). Catalysed by 4-hydroxy-3-methylbut-2-en-1-yl diphosphate reductase: ACH46_06070.
  Diacetyl <=> (S)-Acetoin. Diacetyl + NADH + H+ <=> (S)-Acetoin + NAD+ (R09078, EC 1.1.1.304). Catalysed by meso-butanediol dehydrogenase / (S,S)-butanediol dehydrogenase / diacetyl reductase: ACH46_07360.
  L-Valine <=> 3-Methyl-2-oxobutanoic acid. L-Valine + Pyruvate <=> 3-Methyl-2-oxobutanoic acid + L-Alanine (R01215, EC 2.6.1.66). Catalysed by alanine-synthesizing transaminase: ACH46_05805, ACH46_18755.
  L-Valine <=> 3-Methyl-2-oxobutanoic acid. L-Valine + H2O + NAD+ <=> 3-Methyl-2-oxobutanoic acid + Ammonia + NADH + H+ (R01434, EC 1.4.1.23). Catalysed by valine dehydrogenase (NAD+): ACH46_01675.
  2-Oxoglutarate <=> Succinyl-CoA. 2-Oxoglutarate + CoA + NAD+ <=> Succinyl-CoA + CO2 + NADH + H+ (R08549, EC 1.2.1.105). Catalysed by dihydrolipoyl dehydrogenase: ACH46_02575; multifunctional 2-oxoglutarate metabolism enzyme: kgd (ACH46_07035).
  L-Glutamate <=> 2-Oxoglutarate. 2 L-Glutamate + NADP+ <=> L-Glutamine + 2-Oxoglutarate + NADPH + H+ (R00114, EC 1.4.1.13). Catalysed by glutamate synthase (NADPH) large chain: ACH46_00875; glutamate synthase (NADPH) small chain: gltD (ACH46_00880).
  L-Glutamate + L-Aspartate 4-semialdehyde <=> 2-Oxoglutarate + L-2,4-Diaminobutanoate (R06977, EC 2.6.1.76). Catalysed by diaminobutyrate-2-oxoglutarate transaminase: ACH46_08300.
  3-Phospho-D-glycerate <=> 3-Phospho-D-glyceroyl phosphate. ATP + 3-Phospho-D-glycerate <=> ADP + 3-Phospho-D-glyceroyl phosphate (R01512, EC 2.7.2.3). Catalysed by phosphoglycerate kinase: pgk (ACH46_10025).
  3-Phospho-D-glycerate <=> 3-Phosphonooxypyruvate. 3-Phospho-D-glycerate + NAD+ <=> 3-Phosphonooxypyruvate + NADH + H+ (R01513, EC 1.1.1.95). Catalysed by D-3-phosphoglycerate dehydrogenase / 2-oxoglutarate reductase: ACH46_14130.
  L-Homocysteine <=> L-Methionine. 5-Methyltetrahydrofolate + L-Homocysteine <=> Tetrahydrofolate + L-Methionine (R00946, EC 2.1.1.13). Catalysed by 5-methyltetrahydrofolate--homocysteine methyltransferase: ACH46_10435.
  2-Oxo-5-methylthiopentanoic acid <=> Homomethionine. 2-Oxo-5-methylthiopentanoic acid + L-Amino acid <=> Homomethionine + 2-Oxo acid (R08622, EC 2.6.1.-). Catalysed by branched-chain amino acid aminotransferase: ACH46_12755.
  D-Glycerate <=> 2-Phospho-D-glycerate. D-Glycerate + ATP <=> 2-Phospho-D-glycerate + ADP (R08572, EC 2.7.1.165). Catalysed by glycerate 2-kinase: ACH46_12735.
  2-Phospho-D-glycerate <=> Phosphoenolpyruvate. 2-Phospho-D-glycerate <=> Phosphoenolpyruvate + H2O (R00658, EC 4.2.1.11). Catalysed by enolase 1/2/3: eno (ACH46_04905).
  2-Phospho-D-glycerate <=> 3-Phospho-D-glycerate (R01518, EC 5.4.2.11). Catalysed by 2,3-bisphosphoglycerate-dependent phosphoglycerate mutase: gpmA (ACH46_17125).
  Ammonia <=> L-Glutamine. L-Glutamine + H2O <=> L-Glutamate + Ammonia (R00256, EC 6.3.5.5). Catalysed by carbamoyl-phosphate synthase large subunit: carB; carbamoyl-phosphate synthase small subunit: ACH46_09850.
  ATP + Glycerol <=> ADP + sn-Glycerol 3-phosphate (R00847, EC 2.7.1.30). Catalysed by glycerol kinase: glpK (ACH46_06610).
  Links D-Glyceraldehyde and D-Glycerate. D-Glyceraldehyde + NAD+ + H2O <=> D-Glycerate + NADH + H+ (R01752, EC 1.2.1.3). Catalysed by aldehyde dehydrogenase (NAD+): ACH46_00305, ACH46_00390, ACH46_16335, ACH46_17310.
  Links Triacylglycerol and 1,2-Diacyl-sn-glycerol. Triacylglycerol + H2O <=> 1,2-Diacyl-sn-glycerol + Fatty acid (R02250, EC 3.1.1.3). Catalysed by triacylglycerol lipase: ACH46_02050.
  Phosphatidylcholine <=> 1,2-Diacyl-sn-glycerol. Phosphatidylcholine + H2O <=> 1,2-Diacyl-sn-glycerol + Choline phosphate (R01312, EC 3.1.4.3). Catalysed by phospholipase C: ACH46_01670.
  Links Triacylglycerol and 1,2-Diacyl-sn-glycerol. Triacylglycerol + CoA <=> 1,2-Diacyl-sn-glycerol + Acyl-CoA (R02251, EC 2.3.1.20). Catalysed by wax synthase / diacylglycerol O-acyltransferase: ACH46_13640, ACH46_15255; diacylglycerol O-acyltransferase / trehalose O-mycolyltransferase / mycolyltransferase Ag85: ACH46_01155, ACH46_09580, ACH46_19865.
  Phosphatidylethanolamine <=> 1,2-Diacyl-sn-glycerol. Phosphatidylethanolamine + H2O <=> 1,2-Diacyl-sn-glycerol + Ethanolamine phosphate (R02052, EC 3.1.4.3). Catalysed by phospholipase C: ACH46_01670.
  ADP <=> ATP. ATP + NDP <=> ADP + Nucleoside triphosphate (R00331, EC 2.7.4.6). Catalysed by nucleoside-diphosphate kinase: ACH46_08265.
  L-Glutamate 5-semialdehyde <=> L-Glutamyl 5-phosphate. L-Glutamate 5-semialdehyde + Orthophosphate + NADP+ <=> L-Glutamyl 5-phosphate + NADPH + H+ (R03313, EC 1.2.1.41). Catalysed by glutamate-5-semialdehyde dehydrogenase: proA (ACH46_13950).
  2-Polyprenyl-6-methoxy-1,4-benzoquinone <=> 2-Polyprenyl-3-methyl-6-methoxy-1,4-benzoquinone. 2-Polyprenyl-6-methoxy-1,4-benzoquinone + S-Adenosyl-L-methionine <=> 2-Polyprenyl-3-methyl-6-methoxy-1,4-benzoquinone + S-Adenosyl-L-homocysteine (R08774). Catalysed by demethylmenaquinone methyltransferase / 2-methoxy-6-polyprenyl-1,4-benzoquinol methylase: ACH46_16670.
  D-Glyceraldehyde 3-phosphate <=> 3-Phospho-D-glyceroyl phosphate. D-Glyceraldehyde 3-phosphate + Orthophosphate + NAD+ <=> 3-Phospho-D-glyceroyl phosphate + NADH + H+ (R01061, EC 1.2.1.12). Catalysed by glyceraldehyde 3-phosphate dehydrogenase (phosphorylating): ACH46_10020.
  D-Ribose 5-phosphate <=> D-Ribulose 5-phosphate (R01056, EC 5.3.1.6). Catalysed by ribose 5-phosphate isomerase B: ACH46_08140.
  D-Fructose 6-phosphate <=> D-Fructose 1,6-bisphosphate. D-Fructose 1,6-bisphosphate + H2O <=> D-Fructose 6-phosphate + Orthophosphate (R00762, EC 3.1.3.11). Catalysed by fructose-1,6-bisphosphatase II: glpX (ACH46_06045).
  2-Oxoadipate <=> Glutaryl-CoA. 2-Oxoadipate + CoA + NAD+ <=> Glutaryl-CoA + CO2 + NADH + H+ (R01933, EC 1.2.1.-). Catalysed by dihydrolipoyl dehydrogenase: ACH46_02575.
  Glutaryl-CoA <=> Crotonoyl-CoA. Glutaryl-CoA + Electron-transferring flavoprotein <=> Crotonoyl-CoA + Reduced electron-transferring flavoprotein + CO2 (R02488, EC 1.3.8.6). Catalysed by glutaryl-CoA dehydrogenase: ACH46_01390.
  Indole <=> L-Tryptophan. L-Serine + Indole <=> L-Tryptophan + H2O (R00674, EC 4.2.1.20). Catalysed by tryptophan synthase beta chain: ACH46_20380.
  meso-2,6-Diaminoheptanedioate <=> L-2-Amino-6-oxoheptanedioate. meso-2,6-Diaminoheptanedioate + NADP+ + H2O <=> L-2-Amino-6-oxoheptanedioate + Ammonia + NADPH + H+ (R02755, EC 1.4.1.16). Catalysed by diaminopimelate dehydrogenase: ACH46_00380.
  Propanoyl-CoA <=> (S)-Methylmalonyl-CoA. ATP + Propanoyl-CoA + HCO3- <=> ADP + Orthophosphate + (S)-Methylmalonyl-CoA (R01859, EC 6.4.1.3). Catalysed by acetyl-CoA/propionyl-CoA/long-chain acyl-CoA carboxylase, biotin carboxylase, biotin carboxyl carrier protein: ACH46_06770; acetyl-CoA/propionyl-CoA carboxylase carboxyl transferase subunit: ACH46_13025; propionyl-CoA/long-chain acyl-CoA carboxylase carboxyl transferase subunit: ACH46_06805; acyl-CoA carboxylase epsilon subunit: ACH46_06800.
  (S)-Malate <=> Oxaloacetate. (S)-Malate + Quinone <=> Oxaloacetate + Hydroquinone (R00361, EC 1.1.5.4). Catalysed by malate dehydrogenase (quinone): ACH46_08660, ACH46_11265.
  (S)-Malate <=> Fumarate. (S)-Malate <=> Fumarate + H2O (R01082, EC 4.2.1.2). Catalysed by fumarate hydratase, class I: ACH46_05090; fumarate hydratase, class II: aspA (ACH46_05085).
  beta-D-Glucose 6-phosphate <=> D-Glucono-1,5-lactone 6-phosphate. beta-D-Glucose 6-phosphate + NADP+ <=> D-Glucono-1,5-lactone 6-phosphate + NADPH + H+ (R02736, EC 1.1.1.363, 1.1.1.49). Catalysed by glucose-6-phosphate 1-dehydrogenase: ACH46_10080.
  beta-D-Glucose 6-phosphate <=> D-Glucono-1,5-lactone 6-phosphate. beta-D-Glucose 6-phosphate + NAD+ <=> D-Glucono-1,5-lactone 6-phosphate + NADH + H+ (R10907, EC 1.1.1.363). Catalysed by glucose-6-phosphate 1-dehydrogenase: ACH46_10080.
  alpha,alpha-Trehalose <=> D-Glucose. alpha,alpha-Trehalose + Orthophosphate <=> D-Glucose + beta-D-Glucose 1-phosphate (R02727, EC 2.4.1.64). Catalysed by alpha,alpha-trehalose phosphorylase: ACH46_04550.
  Succinate <=> Succinyl-CoA. ATP + Succinate + CoA <=> ADP + Orthophosphate + Succinyl-CoA (R00405, EC 6.2.1.5). Catalysed by succinyl-CoA synthetase alpha subunit: ACH46_04110; succinyl-CoA synthetase beta subunit: ACH46_04105.
  Succinate <=> Fumarate. Quinone + Succinate <=> Hydroquinone + Fumarate (R02164, EC 1.3.5.1). Catalysed by succinate dehydrogenase flavoprotein subunit: ACH46_06495; succinate dehydrogenase iron-sulfur subunit: ACH46_06490; succinate dehydrogenase cytochrome b subunit: ACH46_06505; succinate dehydrogenase membrane anchor subunit: ACH46_06500.
  IMP <=> 1-(5'-Phosphoribosyl)-5-formamido-4-imidazolecarboxamide. IMP + H2O <=> 1-(5'-Phosphoribosyl)-5-formamido-4-imidazolecarboxamide (R01127, EC 3.5.4.10). Catalysed by phosphoribosylaminoimidazolecarboxamide formyltransferase / IMP cyclohydrolase: purH (ACH46_04190).
  Xanthosine 5'-phosphate <=> Xanthine. Xanthosine 5'-phosphate + Diphosphate <=> Xanthine + 5-Phospho-alpha-D-ribose 1-diphosphate (R02142, EC 2.4.2.8). Catalysed by hypoxanthine phosphoribosyltransferase: ACH46_17780.
  Sulfate <=> Adenylyl sulfate. ATP + Sulfate <=> Diphosphate + Adenylyl sulfate (R00529, EC 2.7.7.4). Catalysed by bifunctional enzyme CysN/CysC: ACH46_03380; sulfate adenylyltransferase subunit 2: ACH46_13785.
  L-Asparagine <=> L-Aspartate. ATP + L-Aspartate + L-Glutamine + H2O <=> AMP + Diphosphate + L-Asparagine + L-Glutamate (R00578, EC 6.3.5.4). Catalysed by asparagine synthase (glutamine-hydrolysing): ACH46_00800, ACH46_12720.
  Ethanol <=> Acetaldehyde. Ethanol + NAD+ <=> Acetaldehyde + NADH + H+ (R00754, EC 1.1.1.1). Catalysed by S-(hydroxymethyl)glutathione dehydrogenase / alcohol dehydrogenase: ACH46_13050; alcohol dehydrogenase, propanol-preferring: ACH46_14595.
  L-Leucine <=> 4-Methyl-2-oxopentanoate. L-Leucine + 2-Oxoglutarate <=> 4-Methyl-2-oxopentanoate + L-Glutamate (R01090, EC 2.6.1.42). Catalysed by branched-chain amino acid aminotransferase: ACH46_12755.
  Butanoyl-CoA <=> Crotonoyl-CoA. Butanoyl-CoA + FAD <=> FADH2 + Crotonoyl-CoA (R01175, EC 1.3.3.6, 1.3.8.7). Catalysed by acyl-CoA oxidase: ACH46_09660; acyl-CoA dehydrogenase: ACH46_09285, ACH46_10685, ACH46_14940, ACH46_16275, ACH46_17700, ACH46_18225, ACH46_19370, ACH46_19650, ACH46_20550.
  (S)-3-Hydroxybutanoyl-CoA <=> Acetoacetyl-CoA. (S)-3-Hydroxybutanoyl-CoA + NAD+ <=> Acetoacetyl-CoA + NADH + H+ (R01975, EC 1.1.1.35). Catalysed by 3-hydroxyacyl-CoA dehydrogenase / enoyl-CoA hydratase / 3-hydroxybutyryl-CoA epimerase: ACH46_19615.
  N-Acetylornithine <=> N-Acetyl-L-glutamate 5-semialdehyde. N-Acetylornithine + 2-Oxoglutarate <=> N-Acetyl-L-glutamate 5-semialdehyde + L-Glutamate (R02283, EC 2.6.1.11). Catalysed by acetylornithine/N-succinyldiaminopimelate aminotransferase: ACH46_11815.
  Prunasin <=> Mandelonitrile. Prunasin + H2O <=> Mandelonitrile + D-Glucose (R02558, EC 3.2.1.21). Catalysed by beta-glucosidase: ACH46_04670.
  Long-chain alcohol <=> Wax ester. Long-chain acyl-CoA + Long-chain alcohol <=> CoA + Wax ester (R13459, EC 2.3.1.75). Catalysed by wax synthase / diacylglycerol O-acyltransferase: ACH46_13640, ACH46_15255.
  (R,R)-Butane-2,3-diol <=> (R)-Acetoin. (R,R)-Butane-2,3-diol + NAD+ <=> (R)-Acetoin + NADH + H+ (R02946, EC 1.1.1.4). Catalysed by (R,R)-butanediol dehydrogenase / meso-butanediol dehydrogenase / diacetyl reductase: ACH46_02255, ACH46_02995, ACH46_17480; meso-butanediol dehydrogenase / (S,S)-butanediol dehydrogenase / diacetyl reductase: ACH46_07360.
  Prunasin <=> Amygdalin. Prunasin + D-Glucose <=> Amygdalin + H2O (R02985, EC 3.2.1.21). Catalysed by beta-glucosidase: ACH46_04670.
  (S)-3-Hydroxybutanoyl-CoA <=> Crotonoyl-CoA. (S)-3-Hydroxybutanoyl-CoA <=> Crotonoyl-CoA + H2O (R03026, EC 4.2.1.150, 4.2.1.17). Catalysed by enoyl-CoA hydratase: ACH46_05605, ACH46_16710; short-chain-enoyl-CoA hydratase: ACH46_13350; 3-hydroxyacyl-CoA dehydrogenase / enoyl-CoA hydratase / 3-hydroxybutyryl-CoA epimerase: ACH46_19615.
  (S)-2-Methylbutanoyl-CoA <=> 2-Methylbut-2-enoyl-CoA. (S)-2-Methylbutanoyl-CoA + Acceptor <=> 2-Methylbut-2-enoyl-CoA + Reduced acceptor (R03172, EC 1.3.8.5, 1.3.8.7). Catalysed by acyl-CoA dehydrogenase: ACH46_09285, ACH46_10685, ACH46_14940, ACH46_16275, ACH46_17700, ACH46_18225, ACH46_19370, ACH46_19650, ACH46_20550; short-chain 2-methylacyl-CoA dehydrogenase: ACH46_04150.
  Links (S)-2-Methylbutanoyl-CoA and CoA. (S)-2-Methylbutanoyl-CoA + Enzyme N6-(dihydrolipoyl)lysine <=> CoA + [Dihydrolipoyllysine-residue (2-methylpropanoyl)transferase] S-(2-methylbutanoyl)dihydrolipoyllysine (R03174, EC 2.3.1.168). Catalysed by 2-oxoisovalerate dehydrogenase E2 component (dihydrolipoyl transacylase): ACH46_00940.
  (S,S)-Butane-2,3-diol <=> (S)-Acetoin. (S,S)-Butane-2,3-diol + NAD+ <=> (S)-Acetoin + NADH + H+ (R03707, EC 1.1.1.76). Catalysed by meso-butanediol dehydrogenase / (S,S)-butanediol dehydrogenase / diacetyl reductase: ACH46_07360.
  5'-Phosphoribosylglycinamide <=> 5'-Phosphoribosyl-N-formylglycinamide. 10-Formyltetrahydrofolate + 5'-Phosphoribosylglycinamide <=> Tetrahydrofolate + 5'-Phosphoribosyl-N-formylglycinamide (R04325, EC 2.1.2.2). Catalysed by phosphoribosylglycinamide formyltransferase 1: ACH46_04185.
  5'-Phosphoribosyl-N-formylglycinamide <=> 2-(Formamido)-N1-(5'-phosphoribosyl)acetamidine. ATP + 5'-Phosphoribosyl-N-formylglycinamide + L-Glutamine + H2O <=> ADP + Orthophosphate + 2-(Formamido)-N1-(5'-phosphoribosyl)acetamidine + L-Glutamate (R04463, EC 6.3.5.3). Catalysed by phosphoribosylformylglycinamidine synthase subunit PurS: ACH46_02945.
  1-(5-Phospho-D-ribosyl)-5-amino-4-imidazolecarboxylate <=> 1-(5'-Phosphoribosyl)-5-amino-4-(N-succinocarboxamide)-imidazole. ATP + 1-(5-Phospho-D-ribosyl)-5-amino-4-imidazolecarboxylate + L-Aspartate <=> ADP + Orthophosphate + 1-(5'-Phosphoribosyl)-5-amino-4-(N-succinocarboxamide)-imidazole (R04591, EC 6.3.2.6). Catalysed by phosphoribosylaminoimidazole-succinocarboxamide synthase: ACH46_02890.
  1-(5'-Phosphoribosyl)-5-amino-4-imidazolecarboxamide <=> 1-(5'-Phosphoribosyl)-5-formamido-4-imidazolecarboxamide. 10-Formyltetrahydrofolate + 1-(5'-Phosphoribosyl)-5-amino-4-imidazolecarboxamide <=> Tetrahydrofolate + 1-(5'-Phosphoribosyl)-5-formamido-4-imidazolecarboxamide (R04560, EC 2.1.2.3). Catalysed by phosphoribosylaminoimidazolecarboxamide formyltransferase / IMP cyclohydrolase: purH.
  (2S,3S)-3-Hydroxy-2-methylbutanoyl-CoA <=> 2-Methylacetoacetyl-CoA. (2S,3S)-3-Hydroxy-2-methylbutanoyl-CoA + NAD+ <=> 2-Methylacetoacetyl-CoA + NADH + H+ (R04203, EC 1.1.1.35). Catalysed by 3-hydroxyacyl-CoA dehydrogenase / enoyl-CoA hydratase / 3-hydroxybutyryl-CoA epimerase: ACH46_19615.
  (2S,3S)-3-Hydroxy-2-methylbutanoyl-CoA <=> 2-Methylbut-2-enoyl-CoA. (2S,3S)-3-Hydroxy-2-methylbutanoyl-CoA <=> 2-Methylbut-2-enoyl-CoA + H2O (R04204, EC 4.2.1.17). Catalysed by enoyl-CoA hydratase: ACH46_05605, ACH46_16710; 3-hydroxyacyl-CoA dehydrogenase / enoyl-CoA hydratase / 3-hydroxybutyryl-CoA epimerase: ACH46_19615.
  2-Octaprenyl-6-methoxy-1,4-benzoquinone <=> 2-Octaprenyl-3-methyl-6-methoxy-1,4-benzoquinone. 2-Octaprenyl-6-methoxy-1,4-benzoquinone + S-Adenosyl-L-methionine <=> 2-Octaprenyl-3-methyl-6-methoxy-1,4-benzoquinone + S-Adenosyl-L-homocysteine (R04990). Catalysed by demethylmenaquinone methyltransferase / 2-methoxy-6-polyprenyl-1,4-benzoquinol methylase: ACH46_16670.
  meso-2,3-Butanediol <=> (S)-Acetoin. meso-2,3-Butanediol + NAD+ <=> (S)-Acetoin + NADH + H+ (R10504, EC 1.1.1.-). Catalysed by (R,R)-butanediol dehydrogenase / meso-butanediol dehydrogenase / diacetyl reductase: ACH46_02255, ACH46_02995, ACH46_17480.
  meso-2,3-Butanediol <=> (R)-Acetoin. meso-2,3-Butanediol + NAD+ <=> (R)-Acetoin + NADH + H+ (R10505, EC 1.1.1.-). Catalysed by meso-butanediol dehydrogenase / (S,S)-butanediol dehydrogenase / diacetyl reductase: ACH46_07360.
  Very-long-chain acyl-CoA <=> Very-long-chain alpha-carboxyacyl-CoA. ATP + Very-long-chain acyl-CoA + HCO3- <=> ADP + Orthophosphate + Very-long-chain alpha-carboxyacyl-CoA (R13256, EC 6.4.1.-). Catalysed by acetyl-CoA/propionyl-CoA/long-chain acyl-CoA carboxylase, biotin carboxylase, biotin carboxyl carrier protein: ACH46_06770; propionyl-CoA/long-chain acyl-CoA carboxylase carboxyl transferase subunit: ACH46_06805; acyl-CoA carboxylase epsilon subunit: ACH46_06800.
  Links Long-chain (3R)-3-hydroxyacyl-[acyl-carrier protein] and Long-chain trans-2-enoyl-[acyl-carrier protein]. Long-chain (3R)-3-hydroxyacyl-[acyl-carrier protein] <=> Long-chain trans-2-enoyl-[acyl-carrier protein] + H2O (R13260, EC 4.2.1.-). Catalysed by meromycolic acid (3R)-3-hydroxyacyl-[acyl-carrier protein] dehydratase HadAB: ACH46_16615.
  Links Very-long-chain (3R)-3-hydroxyacyl-[acyl-carrier protein] and Very-long-chain trans-2-enoyl-[acyl-carrier protein]. Very-long-chain (3R)-3-hydroxyacyl-[acyl-carrier protein] <=> Very-long-chain trans-2-enoyl-[acyl-carrier protein] + H2O (R13264, EC 4.2.1.-). Catalysed by meromycolic acid (3R)-3-hydroxyacyl-[acyl-carrier protein] dehydratase HadAB: ACH46_16615.
  Trehalose mycolic-beta-ketoester <=> Trehalose monomycolate. Trehalose monomycolate + NADP+ <=> Trehalose mycolic-beta-ketoester + NADPH + H+ (R13276). Catalysed by mycolic acid reductase: ACH46_07990.
  Trehalose monomycolate <=> Trehalose dimycolate + alpha,alpha-Trehalose. 2 Trehalose monomycolate <=> alpha,alpha-Trehalose + Trehalose dimycolate (R13277, EC 2.3.1.122). Catalysed by diacylglycerol O-acyltransferase / trehalose O-mycolyltransferase / mycolyltransferase Ag85: ACH46_01155, ACH46_09580, ACH46_19865.
  UDP-glucose <=> Amylose. UDP-glucose + Amylose <=> UDP + Amylose (R00292, EC 2.4.1.11). Catalysed by glycogen synthase: ACH46_05665.
  Sucrose <=> D-Fructose. Sucrose + H2O <=> D-Fructose + D-Glucose (R00801, EC 3.2.1.20). Catalysed by alpha-glucosidase: ACH46_08100.
  alpha,alpha'-Trehalose 6-phosphate <=> alpha,alpha-Trehalose. alpha,alpha'-Trehalose 6-phosphate + H2O <=> alpha,alpha-Trehalose + Orthophosphate (R02778, EC 3.1.3.12). Catalysed by trehalose 6-phosphate phosphatase: ACH46_02760.
  (S)-3-Methyl-2-oxopentanoic acid + Enzyme N6-(lipoyl)lysine <=> [Dihydrolipoyllysine-residue (2-methylpropanoyl)transferase] S-(2-methylbutanoyl)dihydrolipoyllysine + CO2 (R04225, EC 1.2.4.4). Catalysed by 2-oxoisovalerate dehydrogenase E1 component subunit alpha: ACH46_00930; 2-oxoisovalerate dehydrogenase E1 component subunit beta: ACH46_00935.
  Enzyme N6-(dihydrolipoyl)lysine + NAD+ <=> Enzyme N6-(lipoyl)lysine + NADH + H+ (R07618, EC 1.8.1.4). Catalysed by dihydrolipoyl dehydrogenase: ACH46_02575.

Other genes on the map:
  ACH46_04630: 3-oxoacyl-ACP synthase [K11608; EC 2.3.1.301]

Modules complete in this genome:
  Valine/isoleucine biosynthesis, pyruvate => valine / 2-oxobutanoate => isoleucine (M00019)
  Shikimate pathway, phosphoenolpyruvate + erythrose-4P => chorismate (M00022)
  Histidine biosynthesis, PRPP => histidine (M00026)
  Leucine biosynthesis, 2-oxoisovalerate => 2-oxoisocaproate (M00432)

Related pathways:
  Glycolysis / Gluconeogenesis; Citrate cycle (TCA cycle); Pentose phosphate pathway; Steroid biosynthesis; Ubiquinone and other terpenoid-quinone biosynthesis; Arginine biosynthesis; Purine metabolism; Alanine, aspartate and glutamate metabolism; Glycine, serine and threonine metabolism; Monobactam biosynthesis; Cysteine and methionine metabolism; Valine, leucine and isoleucine degradation; Valine, leucine and isoleucine biosynthesis; Lysine biosynthesis; Carbapenem biosynthesis; Histidine metabolism; Tryptophan metabolism; Phenylalanine, tyrosine and tryptophan biosynthesis; Novobiocin biosynthesis; Cyanoamino acid metabolism; Starch and sucrose metabolism; Streptomycin biosynthesis; Polyketide sugar unit biosynthesis; Acarbose and validamycin biosynthesis; Glycerophospholipid metabolism; alpha-Linolenic acid metabolism; Glyoxylate and dicarboxylate metabolism; Butanoate metabolism; Riboflavin metabolism; Pantothenate and CoA biosynthesis; Porphyrin metabolism; Terpenoid backbone biosynthesis; Carotenoid biosynthesis; Biosynthesis of various plant secondary metabolites; Biosynthesis of siderophore group nonribosomal peptides
